A KEGG organism pathway
Organism: Listeria monocytogenes 08-5578 (serotype 1/2a) (Prokaryotes > Bacteria > Bacilli > Listeria)
Genes are placed on KEGG's reference pathway by orthology. The organism may not use every step.

Reaction sequence 1:
1) Phosphoenolpyruvate + D-Erythrose 4-phosphate => 2-Dehydro-3-deoxy-D-arabino-heptonate 7-phosphate. Phosphoenolpyruvate + D-Erythrose 4-phosphate + H2O <=> 2-Dehydro-3-deoxy-D-arabino-heptonate 7-phosphate + Orthophosphate (R01826, EC 2.5.1.54). Catalysed by 3-deoxy-7-phosphoheptulonate synthase / chorismate mutase: LM5578_1747.
2) 2-Dehydro-3-deoxy-D-arabino-heptonate 7-phosphate => 3-Dehydroquinate. 2-Dehydro-3-deoxy-D-arabino-heptonate 7-phosphate <=> 3-Dehydroquinate + Orthophosphate (R03083, EC 4.2.3.4). Catalysed by 3-dehydroquinate synthase: aroB (LM5578_2128).
3) 3-Dehydroquinate <=> 3-Dehydroshikimate. 3-Dehydroquinate <=> 3-Dehydroshikimate + H2O (R03084, EC 4.2.1.10). Catalysed by 3-dehydroquinate dehydratase I: aroD (LM5578_0514).
4) 3-Dehydroshikimate <=> Shikimate. Shikimate + NADP+ <=> 3-Dehydroshikimate + NADPH + H+ (R02413, EC 1.1.1.25). Catalysed by shikimate dehydrogenase: LM5578_1632.
5) Shikimate => Shikimate 3-phosphate. ATP + Shikimate <=> ADP + Shikimate 3-phosphate (R02412, EC 2.7.1.71). Catalysed by shikimate kinase: LM5578_1949.
6) Shikimate 3-phosphate <=> 5-O-(1-Carboxyvinyl)-3-phosphoshikimate. Phosphoenolpyruvate + Shikimate 3-phosphate <=> Orthophosphate + 5-O-(1-Carboxyvinyl)-3-phosphoshikimate (R03460, EC 2.5.1.19). Catalysed by 3-phosphoshikimate 1-carboxyvinyltransferase: aroA (LM5578_2124).
7) 5-O-(1-Carboxyvinyl)-3-phosphoshikimate => Chorismate. 5-O-(1-Carboxyvinyl)-3-phosphoshikimate <=> Chorismate + Orthophosphate (R01714, EC 4.2.3.5). Catalysed by chorismate synthase: aroF (LM5578_2129).

Reaction sequence 2:
1) Chorismate => Anthranilate. Chorismate + Ammonia <=> Anthranilate + Pyruvate + H2O (R00985, EC 4.1.3.27). Catalysed by anthranilate synthase component I: trpE (LM5578_1780); anthranilate synthase component II: LM5578_0110, trpG (LM5578_1779). Alternatively: Chorismate + L-Glutamine <=> Anthranilate + Pyruvate + L-Glutamate (R00986, EC 4.1.3.27). Catalysed by anthranilate synthase component I: trpE; anthranilate synthase component II: LM5578_0110, trpG.
2) Anthranilate <=> N-(5-Phospho-D-ribosyl)anthranilate. N-(5-Phospho-D-ribosyl)anthranilate + Diphosphate <=> Anthranilate + 5-Phospho-alpha-D-ribose 1-diphosphate (R01073, EC 2.4.2.18). Catalysed by anthranilate phosphoribosyltransferase: trpD (LM5578_1778).
3) N-(5-Phospho-D-ribosyl)anthranilate <=> 1-(2-Carboxyphenylamino)-1-deoxy-D-ribulose 5-phosphate (R03509, EC 5.3.1.24). Catalysed by phosphoribosylanthranilate isomerase: trpF (LM5578_1776).
4) 1-(2-Carboxyphenylamino)-1-deoxy-D-ribulose 5-phosphate <=> Indoleglycerol phosphate. 1-(2-Carboxyphenylamino)-1-deoxy-D-ribulose 5-phosphate <=> Indoleglycerol phosphate + CO2 + H2O (R03508, EC 4.1.1.48). Catalysed by indole-3-glycerol phosphate synthase: trpC (LM5578_1777).
5) Indoleglycerol phosphate <=> L-Tryptophan. L-Serine + Indoleglycerol phosphate <=> L-Tryptophan + D-Glyceraldehyde 3-phosphate + H2O (R02722, EC 4.2.1.20). Catalysed by tryptophan synthase alpha chain: trpA (LM5578_1774); tryptophan synthase beta chain: trpB (LM5578_1775).

Reaction sequence 3:
1) Chorismate <=> Prephenate (R01715, EC 5.4.99.5). Catalysed by chorismate mutase: LM5578_2127; 3-deoxy-7-phosphoheptulonate synthase / chorismate mutase: LM5578_1747.
2) Prephenate => Phenylpyruvate. Prephenate <=> Phenylpyruvate + H2O + CO2 (R01373, EC 4.2.1.51). Catalysed by prephenate dehydratase: LM5578_1681.
3) Phenylpyruvate <=> L-Phenylalanine. L-Phenylalanine + 2-Oxoglutarate <=> Phenylpyruvate + L-Glutamate (R00694, EC 2.6.1.1, 2.6.1.9). Catalysed by aspartate aminotransferase: aspB (LM5578_2098); histidinol-phosphate aminotransferase: hisC (LM5578_2126).

Reaction sequence 4:
1) Chorismate <=> Prephenate. Reaction R01715 (LM5578_2127, LM5578_1747), as in step 1 of reaction sequence 3.
2) Prephenate <=> 3-(4-Hydroxyphenyl)pyruvate. Prephenate + NAD+ <=> 3-(4-Hydroxyphenyl)pyruvate + CO2 + NADH + H+ (R01728, EC 1.3.1.12). Catalysed by prephenate dehydrogenase: tyrA (LM5578_2125).
3) 3-(4-Hydroxyphenyl)pyruvate <=> L-Tyrosine. L-Tyrosine + 2-Oxoglutarate <=> 3-(4-Hydroxyphenyl)pyruvate + L-Glutamate (R00734, EC 2.6.1.1, 2.6.1.9). Catalysed by aspartate aminotransferase: aspB; histidinol-phosphate aminotransferase: hisC.

Further reactions:
* L-Arogenate => L-Phenylalanine. L-Arogenate <=> L-Phenylalanine + H2O + CO2 (R00691, EC 4.2.1.51). Catalysed by prephenate dehydratase: LM5578_1681.
* Indoleglycerol phosphate <=> Indole. Indoleglycerol phosphate <=> Indole + D-Glyceraldehyde 3-phosphate (R02340, EC 4.2.1.20). Catalysed by tryptophan synthase alpha chain: trpA; tryptophan synthase beta chain: trpB.
* Indole => L-Tryptophan. L-Serine + Indole <=> L-Tryptophan + H2O (R00674, EC 4.2.1.20). Catalysed by tryptophan synthase alpha chain: trpA; tryptophan synthase beta chain: trpB.

Compounds on the reference map, across all species:
Phosphoenolpyruvate; L-Tryptophan; L-Phenylalanine; L-Tyrosine; Anthranilate; 5-Phospho-alpha-D-ribose 1-diphosphate; Phenylpyruvate; 3,4-Dihydroxybenzoate; Chorismate; Prephenate; D-Erythrose 4-phosphate; Quinate; D-Fructose 1,6-bisphosphate; L-Aspartate 4-semialdehyde; Indole; Shikimate; 3-Hydroxybenzoate; L-Arogenate; 3-Dehydroquinate; D-Fructose 1-phosphate; 3-(4-Hydroxyphenyl)pyruvate; 5-O-(1-Carboxyvinyl)-3-phosphoshikimate; 1-(2-Carboxyphenylamino)-1-deoxy-D-ribulose 5-phosphate; 3-Dehydroshikimate; Shikimate 3-phosphate; Indoleglycerol phosphate; N-(5-Phospho-D-ribosyl)anthranilate; 2-Dehydro-3-deoxy-D-arabino-heptonate 7-phosphate; 6-Deoxy-5-ketofructose 1-phosphate; 2-Amino-3,7-dideoxy-D-threo-hept-6-ulosonic acid; L-Homophenylalanine; 2-Oxo-4-phenylbutyric acid; 2-Benzylmalic acid; 3-Benzylmalic acid; (4R,5R)-4,5-Dihydroxycyclohexa-1(6),2-diene-1-carboxylate

Name of this pathway: Phenylalanine, tyrosine and tryptophan biosynthesis - Listeria monocytogenes 08-5578 (serotype 1/2a)
KEGG pathway lmn00400
Class: Metabolism > Amino acid metabolism

Modules complete in this genome:
* Shikimate pathway, phosphoenolpyruvate + erythrose-4P => chorismate (M00022)
* Tryptophan biosynthesis, chorismate => tryptophan (M00023)

Related pathways:
* Glycolysis / Gluconeogenesis; Pentose phosphate pathway; Ubiquinone and other terpenoid-quinone biosynthesis; Tyrosine metabolism; Phenylalanine metabolism; Benzoate degradation; Tryptophan metabolism; Carbon fixation by Calvin cycle; Folate biosynthesis
